One subsystem of Path2Models BMID000000140320, a genome-scale metabolic model of Listeria monocytogenes serotype 1/2a (strain 08-5578): 1 reaction and 1 gene.
The model assigns no subsystems; reactions are grouped by the KEGG pathway of their KEGG reaction, so a group may be only a fragment of its pathway. Arrows are two-way because the pipeline did not curate directions.

1. dTDPglucose 4,6-hydro-lyase, EC 4.2.1.46
   H2O + dTDP-4-dehydro-6-deoxy-alpha-D-glucose <-> dTDP-alpha-D-glucose  (intracellular)
   Genes: LM5578_1166

Subsystem: Biosynthesis of vancomycin group antibiotics